One subsystem of SRR9220353.asm1 (Gibbons-Lab/2021_microbiome_course_data), a genome-scale metabolic model of an organism or community that the file does not name: 29 reactions and 26 genes.
The model file names no subsystems; reactions are grouped by the subsystem or pathway that their identifiers have in BiGG, VMH, KEGG or MetaCyc, so a group may be only a fragment of its pathway.

- 1,2-Dihydroxy-5-(methylthio)pent-1-en-3-one + O2 => 4-Methylthio-2-oxobutanoate + Formate + H+ in the cytosol. Acireductone dioxygenase (EC 1.13.11.54), no gene assigned.
- 4-Methylthio-2-oxobutanoate + L-Glutamate <=> 2-Oxoglutarate + H+ + L-Methionine in the cytosol. Methionine transaminase (EC 2.6.1.5, 2.6.1.57), encoded by k141_111_990 or k141_126_35.
- ATP + H2O + L-Methionine => S-Adenosyl-L-methionine + Phosphate + Diphosphate in the cytosol. Methionine adenosyltransferase (EC 2.5.1.6), encoded by k141_40_125 or (k141_102_186 and k141_40_125).
- S-Adenosyl-L-methionine + Cytosine <=> 5-Methylcytosine + S-Adenosyl-L-homocysteine + H+ in the cytosol. Cytosine 5 methyltransferase (EC 2.1.1.37), encoded by k141_134_26 or k141_77_152.
- S-Adenosyl-L-homocysteine + H2O => Adenine + S-Ribosyl-L-homocysteine in the cytosol. S-adenosylhomocysteine nucleosidase (EC 3.2.2.9), encoded by k141_161_54 or k141_161_55.
- S-Ribosyl-L-homocysteine => 4,5-dihydroxy-2,3-pentanedione + L-Homocysteine in the cytosol. S-ribosylhomocysteine cleavage enzyme (EC 4.4.1.21), encoded by k141_80_56.
- 4,5-dihydroxy-2,3-pentanedione => (2R,4S)-2-methyl-2,4-dihydroxydihydrofuran-3-one in the cytosol. 4,5-dihydroxy-2,3-pentanedione cyclization (spontaneous), spontaneous (no gene).
- H2O + (2R,4S)-2-methyl-2,4-dihydroxydihydrofuran-3-one => (2R,4S)-2-methyl-2,3,3,4-tetrahydroxytetrahydrofuran in the cytosol. (2R,4S)-2-methyl-2,3,3,4-tetrahydroxytetrahydrofuran synthesis (spontaneous), spontaneous (no gene).
- S-Adenosyl-L-homocysteine + H2O <=> Adenosine + L-Homocysteine in the cytosol. Adenosylhomocysteinase (EC 3.3.1.1), encoded by k141_161_54.
- L-Homocysteine + L-Serine => L-Cystathionine + H2O in the cytosol. Cystathionine beta synthase (EC 4.2.1.22), encoded by k141_66_166.
- L-Cystathionine + H2O => 2-Oxobutanoate + L-Cysteine + Ammonium in the cytosol. Cystathionine g lyase (EC 4.4.1.1), encoded by k141_51_262 or k141_61_85.
- O Acetyl L homoserine + L-Cysteine <=> Acetate + L-Cystathionine + H+ in the cytosol. Metb1 (rev) (EC 2.5.1.48), encoded by k141_61_85.
- L-Cystathionine + H2O => L-Homocysteine + Ammonium + Pyruvate in the cytosol. Cystathionine b-lyase (EC 4.4.1.8), encoded by k141_153_83 or k141_40_16 or k141_51_262 or k141_61_85.
- S-Adenosyl-L-methionine + L-Homocysteine => S-Adenosyl-L-homocysteine + H+ + L-Methionine in the cytosol. Homocysteine S-methyltransferase (EC 2.1.1.10), encoded by k141_126_83 or k141_23_31.
- H2O + L-Methionine => 2-Oxobutanoate + Methanethiol + Ammonium in the cytosol. Methionine g lyase (EC 4.4.1.11), encoded by k141_61_85.
- O Acetyl L homoserine + Methanethiol => Acetate + H+ + L-Methionine in the cytosol. O acetylhomoserine  thiol  lyase (EC 2.5.1.49), encoded by k141_66_166.
- L-Homocysteine + 5 Methyltetrahydropteroyltri L glutamate C25H36N8O12 <=> Tetrahydropteroyltri L glutamate C24H34N8O12 + L-Methionine in the cytosol. MS_1, encoded by k141_66_279.
- L-Homocysteine + S-Methyl-L-methionine => H+ + 2 L-Methionine in the cytosol. Homocysteine Methyltransferase (EC 2.1.1.10), no gene assigned.
- 5-Methyltetrahydrofolate + L-Homocysteine => H+ + L-Methionine + 5,6,7,8-Tetrahydrofolate in the cytosol. Methionine synthase (EC 2.1.1.13), encoded by k141_126_83 or k141_178_61 or (k141_126_83 and k141_178_61).
- L-Homocysteine + 5 Methyltetrahydropteroyltri L glutamate C25H36N8O12 => Tetrahydropteroyltri L glutamate C24H34N8O12 + L-Methionine in the cytosol. 5 methyltetrahydropteroyltriglutamate homocysteine S methyltransferase (EC 2.1.1.14), encoded by k141_178_61.
- Hydrogen sulfide + O-Succinyl-L-homoserine <=> L-Homocysteine + Succinate + H+ in the cytosol. O succinylhomoserine lyase  H2S (EC 2.5.1.-, 2.5.1.48), encoded by k141_51_262 or k141_61_85.
- Hydrogen sulfide + O-Succinyl-L-homoserine <=> H+ + L-Homocysteine + Succinate in the cytosol. O-succinylhomoserine lyase (H2S) (EC 2.5.1.-, 2.5.1.48), encoded by k141_51_262 or k141_61_85.
- L-Cysteine + O-Succinyl-L-homoserine => L-Cystathionine + H+ + Succinate in the cytosol. O-succinylhomoserine lyase (L-cysteine) (EC 2.5.1.48), encoded by k141_61_85.
- Acetyl-CoA + L-Homoserine => O Acetyl L homoserine + Coenzyme A in the cytosol. Homoserine O trans acetylase (EC 2.3.1.31), encoded by k141_126_88 or k141_51_262.
- O Acetyl L homoserine + Hydrogen sulfide => Acetate + H+ + L-Homocysteine in the cytosol. O acetylhomoserine  thiol  lyase (EC 2.5.1.49), encoded by k141_51_262 or k141_61_85.
- L-Homoserine + Succinyl-CoA => Coenzyme A + O-Succinyl-L-homoserine in the cytosol. Homoserine O-succinyltransferase (EC 2.3.1.46), encoded by k141_126_88.
- H2O + O-Succinyl-L-homoserine => 2-Oxobutanoate + H+ + Ammonium + Succinate in the cytosol. O succinylhomoserine lyase  elimination   reversible (EC 2.5.1.48, 4.2.99.9), encoded by k141_61_85.
- L-Methionine Sulfoxide + Reduced thioredoxin => H2O + L-Methionine + Oxidized thioredoxin in the cytosol. L-methionine-S-oxide reductase (EC 1.8.4.13, 1.8.4.14), encoded by k141_145_29 or (k141_145_29 and k141_146_8) or (k141_145_29 and k141_178_15) or (k141_145_29 and k141_66_310) or (k141_146_8 and k141_153_326) or (k141_153_326 and k141_178_15) or (k141_153_326 and k141_66_310) or (k141_178_15 and k141_42_36) or (k141_42_36 and k141_66_310).
- L-methionine-R-sulfoxide + Reduced thioredoxin => H2O + L-Methionine + Oxidized thioredoxin in the cytosol. L-methionine-R-sulfoxide reductase (EC 1.8.4.14), encoded by k141_145_29 or k141_153_279 or k141_178_15 or k141_66_310 or (k141_145_29 and k141_146_8) or (k141_145_29 and k141_178_15) or (k141_145_29 and k141_66_310) or (k141_146_8 and k141_153_326) or (k141_153_279 and k141_178_15) or (k141_153_279 and k141_66_310) or (k141_153_326 and k141_178_15) or (k141_153_326 and k141_66_310).

Subsystem: Methionine Metabolism